Glycerophospholipid metabolism in Achromobacter xylosoxidans (part 1 of 2)
Subsystem of Achromobacter xylosoxidans EHA_G1407 (cristalzucsd/Achromobacter_xylosoxidans), a genome-scale metabolic model of Achromobacter xylosoxidans. It holds 159 reactions and 32 genes.
The model file names no subsystems; reactions are grouped by the subsystem or pathway that their identifiers have in BiGG, VMH, KEGG or MetaCyc, so a group may be only a fragment of its pathway.

- Sn-Glycero-3-phosphocholine + H2O => H+ + Glycerol 3-phosphate + Choline in the cytoplasm. Glycerophosphodiester phosphodiesterase (Glycerophosphocholine) (EC 3.1.4.46, 3.1.4.2), encoded by fig|222.368.peg.2127.
- Glycerol 3-phosphate + CDP-1,2-dioctadecanoylglycerol => H+ + CMP + Phosphatidylglycerophosphate (dioctadecanoyl, n-C18:0) in the cytoplasm. Phosphatidylglycerol synthase (n-C18:0) (EC 2.7.8.5), encoded by fig|222.368.peg.2696.
- H2O + Phosphatidylglycerophosphate (dioctadecanoyl, n-C18:0) => Phosphate + Phosphatidylglycerol (dioctadecanoyl, n-C18:0) in the cytoplasm. Phosphatidylglycerol phosphate phosphatase (n-C18:0) (EC 3.1.3.27), encoded by fig|222.368.peg.1212.
- Glycerol 3-phosphate + Cis-tetradec-7-enoyl-[acyl-carrier protein] (n-C14:1) => 1-tetradec-7-enoyl-sn-glycerol 3-phosphate + Acyl carrier protein in the cytoplasm. Glycerol-3-phosphate acyltransferase (C14:1) (EC 2.3.1.15), encoded by fig|222.368.peg.2595.
- Cis-tetradec-7-enoyl-[acyl-carrier protein] (n-C14:1) + 1-tetradec-7-enoyl-sn-glycerol 3-phosphate => 1,2-ditetradec-7-enoyl-sn-glycerol 3-phosphate + Acyl carrier protein in the cytoplasm. 1-tetradec-7-enoyl-sn-glycerol 3-phosphate O-acyltransferase (n-C14:1) (EC 2.3.1.51), encoded by fig|222.368.peg.5584 or fig|222.368.peg.3274.
- H+ + 1,2-ditetradec-7-enoyl-sn-glycerol 3-phosphate + CTP => CDP-1,2-ditetradec-7-enoylglycerol + Diphosphate in the cytoplasm. CDP-diacylglycerol synthetase (n-C14:1) (EC 2.7.7.41), encoded by fig|222.368.peg.4088.
- Glycerol 3-phosphate + CDP-1,2-ditetradec-7-enoylglycerol => Phosphatidylglycerophosphate (ditetradec-7-enoyl, n-C14:1) + H+ + CMP in the cytoplasm. Phosphatidylglycerol synthase (n-C14:1), encoded by fig|222.368.peg.164.
- Phosphatidylglycerophosphate (ditetradec-7-enoyl, n-C14:1) + H2O => Phosphate + Phosphatidylglycerol (ditetradec-7-enoyl, n-C14:1) in the cytoplasm. Phosphatidylglycerol phosphate phosphatase (n-C14:1), encoded by fig|222.368.peg.1212.
- L-Serine + CDP-1,2-ditetradec-7-enoylglycerol => H+ + CMP + Phosphatidylserine (ditetradec-7-enoyl, n-C14:1) in the cytoplasm. Phosphatidylserine syntase (n-C14:1), encoded by fig|222.368.peg.2930.
- H+ + Phosphatidylserine (ditetradec-7-enoyl, n-C14:1) => Phosphatidylethanolamine (ditetradec-7-enoyl, n-C14:1) + CO2 in the cytoplasm. Phosphatidylserine decarboxylase (n-C14:1), encoded by fig|222.368.peg.5420.
- Glycerol 3-phosphate + Cis-octadec-11-enoyl-[acyl-carrier protein] (n-C18:1) => 1-octadec-11-enoyl-sn-glycerol 3-phosphate + Acyl carrier protein in the cytoplasm. Glycerol-3-phosphate acyltransferase (C18:1) (EC 2.3.1.15), encoded by fig|222.368.peg.2595.
- 1-octadec-11-enoyl-sn-glycerol 3-phosphate + Cis-octadec-11-enoyl-[acyl-carrier protein] (n-C18:1) => 1,2-dioctadec-11-enoyl-sn-glycerol 3-phosphate + Acyl carrier protein in the cytoplasm. 1-octadec-7-enoyl-sn-glycerol 3-phosphate O-acyltransferase (n-C18:1) (EC 2.3.1.51), encoded by fig|222.368.peg.5584 or fig|222.368.peg.3274.
- H+ + 1,2-dioctadec-11-enoyl-sn-glycerol 3-phosphate + CTP => Diphosphate + CDP-1,2-dioctadec-11-enoylglycerol in the cytoplasm. CDP-diacylglycerol synthetase (n-C18:1) (EC 2.7.7.41), encoded by fig|222.368.peg.4088.
- Glycerol 3-phosphate + CDP-1,2-dioctadec-11-enoylglycerol => H+ + CMP + Phosphatidylglycerophosphate (dioctadec-11-enoyl, n-C18:1) in the cytoplasm. Phosphatidylglycerol synthase (n-C18:1) (EC 2.7.8.5), encoded by fig|222.368.peg.2696.
- H2O + Phosphatidylglycerophosphate (dioctadec-11-enoyl, n-C18:1) => Phosphate + Phosphatidylglycerol (dioctadec-11-enoyl, n-C18:1) in the cytoplasm. Phosphatidylglycerol phosphate phosphatase (n-C18:1) (EC 3.1.3.27), encoded by fig|222.368.peg.1212.
- 2 S-Adenosyl-L-methionine + Phosphatidylglycerol (dioctadec-11-enoyl, n-C18:1) => 2 H+ + 2 S-Adenosyl-L-homocysteine + Cyclopropane phosphatidylglycerol (dioctadec-11,12-cyclo-anoyl, n-C18:0 cyclo) in the cytoplasm. Cyclopropane fatty acid synthase (Phosphatidylglycerol, n-C18:0) (EC 2.1.1.79), encoded by fig|222.368.peg.964 or fig|222.368.peg.2641 or fig|222.368.peg.3919.
- L-Serine + CDP-1,2-dioctadec-11-enoylglycerol => H+ + Phosphatidylserine (dioctadec-11-enoyl, n-C18:1) + CMP in the cytoplasm. Phosphatidylserine syntase (n-C18:1) (EC 2.7.8.8), encoded by fig|222.368.peg.2930.
- H+ + Phosphatidylserine (dioctadec-11-enoyl, n-C18:1) => Phosphatidylethanolamine (dioctadec-11-enoyl, n-C18:1) + CO2 in the cytoplasm. Phosphatidylserine decarboxylase (n-C18:1) (EC 4.1.1.65), encoded by fig|222.368.peg.5420.
- 2 S-Adenosyl-L-methionine + Phosphatidylethanolamine (dioctadec-11-enoyl, n-C18:1) => 2 H+ + 2 S-Adenosyl-L-homocysteine + Cyclopropane phosphatidylethanolamine (dioctadec-11,12-cyclo-anoyl, n-C18:0 cyclo) in the cytoplasm. Cyclopropane fatty acid synthase (Phosphatidylethanolamine, n-C18:0) (EC 2.1.1.79), encoded by fig|222.368.peg.964 or fig|222.368.peg.2641 or fig|222.368.peg.3919.
- Glycerol 3-phosphate + Myristoyl-ACP (n-C14:0ACP) => 1-tetradecanoyl-sn-glycerol 3-phosphate + Acyl carrier protein in the cytoplasm. Glycerol-3-phosphate acyltransferase (C14:0) (EC 2.3.1.15), encoded by fig|222.368.peg.2591.
- 1-tetradecanoyl-sn-glycerol 3-phosphate + Myristoyl-ACP (n-C14:0ACP) => 1,2-ditetradecanoyl-sn-glycerol 3-phosphate + Acyl carrier protein in the cytoplasm. 1-tetradecanoyl-sn-glycerol 3-phosphate O-acyltransferase (n-C14:0) (EC 2.3.1.51), encoded by fig|222.368.peg.5584 or fig|222.368.peg.3274.
- H+ + CTP + 1,2-ditetradecanoyl-sn-glycerol 3-phosphate => CDP-1,2-ditetradecanoylglycerol + Diphosphate in the cytoplasm. CDP-diacylglycerol synthetase (n-C14:0) (EC 2.7.7.41), encoded by fig|222.368.peg.4088.
- Glycerol 3-phosphate + CDP-1,2-ditetradecanoylglycerol => H+ + Phosphatidylglycerophosphate (ditetradecanoyl, n-C14:0) + CMP in the cytoplasm. Phosphatidylglycerol synthase (n-C14:0), encoded by fig|222.368.peg.2696.
- Phosphatidylglycerophosphate (ditetradecanoyl, n-C14:0) + H2O => Phosphate + Phosphatidylglycerol (ditetradecanoyl, n-C14:0) in the cytoplasm. Phosphatidylglycerol phosphate phosphatase (n-C14:0), encoded by fig|222.368.peg.1212.
- Glycerol 3-phosphate + Palmitoyl-ACP (n-C16:0ACP) => 1-hexadecanoyl-sn-glycerol 3-phosphate + Acyl carrier protein in the cytoplasm. Glycerol-3-phosphate acyltransferase (C16:0) (EC 2.3.1.15), encoded by fig|222.368.peg.2595.
- 1-hexadecanoyl-sn-glycerol 3-phosphate + Palmitoyl-ACP (n-C16:0ACP) => 1,2-dihexadecanoyl-sn-glycerol 3-phosphate + Acyl carrier protein in the cytoplasm. 1-hexadecanoyl-sn-glycerol 3-phosphate O-acyltransferase (n-C16:0) (EC 2.3.1.51), encoded by fig|222.368.peg.5584 or fig|222.368.peg.3274.
- 1,2-dihexadecanoyl-sn-glycerol 3-phosphate + H+ + CTP => Diphosphate + CDP-1,2-dihexadecanoylglycerol in the cytoplasm. CDP-diacylglycerol synthetase (n-C16:0) (EC 2.7.7.41), encoded by fig|222.368.peg.4088.
- Glycerol 3-phosphate + CDP-1,2-dihexadecanoylglycerol => H+ + Phosphatidylglycerophosphate (dihexadecanoyl, n-C16:0) + CMP in the cytoplasm. Phosphatidylglycerol synthase (n-C16:0) (EC 2.7.8.5), encoded by fig|222.368.peg.2696.
- Phosphatidylglycerophosphate (dihexadecanoyl, n-C16:0) + H2O => Phosphate + Phosphatidylglycerol (dihexadecanoyl, n-C16:0) in the cytoplasm. Phosphatidylglycerol phosphate phosphatase (n-C16:0) (EC 3.1.3.27), encoded by fig|222.368.peg.1212.
- L-Serine + CDP-1,2-dihexadecanoylglycerol => H+ + Phosphatidylserine (dihexadecanoyl, n-C16:0) + CMP in the cytoplasm. Phosphatidylserine syntase (n-C16:0) (EC 2.7.8.8), encoded by fig|222.368.peg.2930.
- H+ + Phosphatidylserine (dihexadecanoyl, n-C16:0) => Phosphatidylethanolamine (dihexadecanoyl, n-C16:0) + CO2 in the cytoplasm. Phosphatidylserine decarboxylase (n-C16:0) (EC 4.1.1.65), encoded by fig|222.368.peg.5420.
- Glycerol 3-phosphate + Cis-hexadec-9-enoyl-[acyl-carrier protein] (n-C16:1) => 1-hexadec-9-enoyl-sn-glycerol 3-phosphate + Acyl carrier protein in the cytoplasm. Glycerol-3-phosphate acyltransferase (C16:1) (EC 2.3.1.15), encoded by fig|222.368.peg.2595.
- Cis-hexadec-9-enoyl-[acyl-carrier protein] (n-C16:1) + 1-hexadec-9-enoyl-sn-glycerol 3-phosphate => 1,2-dihexadec-9-enoyl-sn-glycerol 3-phosphate + Acyl carrier protein in the cytoplasm. 1-hexadec-7-enoyl-sn-glycerol 3-phosphate O-acyltransferase (n-C16:1) (EC 2.3.1.51), encoded by fig|222.368.peg.5584 or fig|222.368.peg.3274.
- H+ + CTP + 1,2-dihexadec-9-enoyl-sn-glycerol 3-phosphate => CDP-1,2-dihexadec-9-enoylglycerol + Diphosphate in the cytoplasm. CDP-diacylglycerol synthetase (n-C16:1) (EC 2.7.7.41), encoded by fig|222.368.peg.4088.
- CDP-1,2-dihexadec-9-enoylglycerol + L-Serine => H+ + Phosphatidylserine (dihexadec-9-enoyl, n-C16:1) + CMP in the cytoplasm. Phosphatidylserine syntase (n-C16:1) (EC 2.7.8.8), encoded by fig|222.368.peg.2930.
- H+ + Phosphatidylserine (dihexadec-9-enoyl, n-C16:1) => Phosphatidylethanolamine (dihexadec-9enoyl, n-C16:1) + CO2 in the cytoplasm. Phosphatidylserine decarboxylase (n-C16:1) (EC 4.1.1.65), encoded by fig|222.368.peg.5420.
- 2 S-Adenosyl-L-methionine + Phosphatidylethanolamine (dihexadec-9enoyl, n-C16:1) => 2 H+ + Cyclopropane phosphatidylethanolamine (dihexadec-9,10-cyclo-anoyl, n-C16:0 cyclo) + 2 S-Adenosyl-L-homocysteine in the cytoplasm. Cyclopropane fatty acid synthase (Phosphatidylethanolamine, n-C16:0) (EC 2.1.1.79), encoded by fig|222.368.peg.964 or fig|222.368.peg.2641 or fig|222.368.peg.3919.
- CDP-1,2-dihexadec-9-enoylglycerol + Glycerol 3-phosphate => H+ + Phosphatidylglycerophosphate (dihexadec-9-enoyl, n-C16:1) + CMP in the cytoplasm. Phosphatidylglycerol synthase (n-C16:1) (EC 2.7.8.5), encoded by fig|222.368.peg.2696.
- Phosphatidylglycerophosphate (dihexadec-9-enoyl, n-C16:1) + H2O => Phosphatidylglycerol (dihexadec-9-enoyl, n-C16:1) + Phosphate in the cytoplasm. Phosphatidylglycerol phosphate phosphatase (n-C16:1) (EC 3.1.3.27), encoded by fig|222.368.peg.1212.
- Phosphatidylglycerol (dihexadec-9-enoyl, n-C16:1) + 2 S-Adenosyl-L-methionine => 2 H+ + 2 S-Adenosyl-L-homocysteine + Cyclopropane phosphatidylglycerol (dihexadec-9,10-cyclo-anoyl, n-C16:0 cyclo) in the cytoplasm. Cyclopropane fatty acid synthase (Phosphatidylglycerol, n-C16:0) (EC 2.1.1.79), encoded by fig|222.368.peg.964 or fig|222.368.peg.2641 or fig|222.368.peg.3919.
- Glycerol 3-phosphate + Dodecanoyl-ACP (n-C12:0ACP) => 1-dodecanoyl-sn-glycerol 3-phosphate + Acyl carrier protein in the cytoplasm. Glycerol-3-phosphate acyltransferase (C12:0) (EC 2.3.1.15), encoded by fig|222.368.peg.2595.
- Dodecanoyl-ACP (n-C12:0ACP) + 1-dodecanoyl-sn-glycerol 3-phosphate => 1,2-didodecanoyl-sn-glycerol 3-phosphate + Acyl carrier protein in the cytoplasm. 1-tetradecanoyl-sn-glycerol 3-phosphate O-acyltransferase (n-C12:0) (EC 2.3.1.51), encoded by fig|222.368.peg.5584 or fig|222.368.peg.3274.
- H+ + CTP + 1,2-didodecanoyl-sn-glycerol 3-phosphate => CDP-1,2-didodecanoylglycerol + Diphosphate in the cytoplasm. CDP-diacylglycerol synthetase (n-C12:0) (EC 2.7.7.41), encoded by fig|222.368.peg.4088.
- CDP-1,2-didodecanoylglycerol + Glycerol 3-phosphate => H+ + CMP + Phosphatidylglycerophosphate (didodecanoyl, n-C12:0) in the cytoplasm. Phosphatidylglycerol synthase (n-C12:0) (EC 2.7.8.5), encoded by fig|222.368.peg.2696.
- H2O + Phosphatidylglycerophosphate (didodecanoyl, n-C12:0) => Phosphate + Phosphatidylglycerol (didodecanoyl, n-C12:0) in the cytoplasm. Phosphatidylglycerol phosphate phosphatase (n-C14:0) (EC 3.1.3.27), encoded by fig|222.368.peg.1212.
- CDP-1,2-didodecanoylglycerol + L-Serine => H+ + Phosphatidylserine (didodecanoyl, n-C12:0) + CMP in the cytoplasm. Phosphatidylserine syntase (n-C12:0) (EC 2.7.8.8), encoded by fig|222.368.peg.2930.
- H+ + Phosphatidylserine (didodecanoyl, n-C12:0) => Phosphatidylethanolamine (didodecanoyl, n-C12:0) + CO2 in the cytoplasm. Phosphatidylserine decarboxylase (n-C12:0) (EC 4.1.1.65), encoded by fig|222.368.peg.5420.
- Glycerol 3-phosphate + Dodecanoly-phosphate (n-C12:0) => H+ + Phosphate + 1-dodecanoyl-sn-glycerol 3-phosphate in the cytoplasm. Acyl-phosphate:glycerol-3-phosphate acyltransferase (C12:0), encoded by fig|222.368.peg.2141.
- Glycerol 3-phosphate + Octadecanoyl-phosphate (n-C18:0) => H+ + Phosphate + 1-octadecanoyl-sn-glycerol 3-phosphate in the cytoplasm. Acyl-phosphate:glycerol-3-phosphate acyltransferase (C18:0), encoded by fig|222.368.peg.2141.
- Octadecanoyl-ACP (n-C18:0ACP) + 1-octadecanoyl-sn-glycerol 3-phosphate => 1,2-dioctadecanoyl-sn-glycerol 3-phosphate + Acyl carrier protein in the cytoplasm. 1-octadecanoyl-sn-glycerol 3-phosphate O-acyltransferase (n-C18:0) (EC 2.3.1.51), encoded by fig|222.368.peg.5584 or fig|222.368.peg.3274.
- H+ + CTP + 1,2-dioctadecanoyl-sn-glycerol 3-phosphate => CDP-1,2-dioctadecanoylglycerol + Diphosphate in the cytoplasm. CDP-diacylglycerol synthetase (n-C18:0) (EC 2.7.7.41), encoded by fig|222.368.peg.4088.
- L-Serine + CDP-1,2-dioctadecanoylglycerol => H+ + Phosphatidylserine (dioctadecanoyl, n-C18:0) + CMP in the cytoplasm. Phosphatidylserine syntase (n-C18:0) (EC 2.7.8.8), encoded by fig|222.368.peg.2930.
- H+ + Phosphatidylserine (dioctadecanoyl, n-C18:0) => Phosphatidylethanolamine (dioctadecanoyl, n-C18:0) + CO2 in the cytoplasm. Phosphatidylserine decarboxylase (n-C18:0) (EC 4.1.1.65), encoded by fig|222.368.peg.5420.
- Glycerol 3-phosphate + Hexadecanoyl-phosphate (n-C16:1) => H+ + Phosphate + 1-hexadec-9-enoyl-sn-glycerol 3-phosphate in the cytoplasm. Acyl-phosphate:glycerol-3-phosphate acyltransferase (C16:1), encoded by fig|222.368.peg.2141.
- Glycerol 3-phosphate + Hexadecanoyl-phosphate (n-C16:0) => H+ + 1-hexadecanoyl-sn-glycerol 3-phosphate + Phosphate in the cytoplasm. Acyl-phosphate:glycerol-3-phosphate acyltransferase (C16:0), encoded by fig|222.368.peg.2141.
- Glycerol 3-phosphate + Octadecanoyl-phosphate (n-C18:1) => 1-octadec-11-enoyl-sn-glycerol 3-phosphate + H+ + Phosphate in the cytoplasm. Acyl-phosphate:glycerol-3-phosphate acyltransferase (C18:1), encoded by fig|222.368.peg.2141.
- Glycerol 3-phosphate + Tetradecanoyl-phosphate (n-C14:1) => H+ + Phosphate + 1-tetradec-7-enoyl-sn-glycerol 3-phosphate in the cytoplasm. Acyl-phosphate:glycerol-3-phosphate acyltransferase (C14:1), encoded by fig|222.368.peg.2141.
- Glycerol 3-phosphate + Tetradecanoyl-phosphate (n-C14:0) => H+ + Phosphate + 1-tetradecanoyl-sn-glycerol 3-phosphate in the cytoplasm. Acyl-phosphate:glycerol-3-phosphate acyltransferase (C14:0), encoded by fig|222.368.peg.2141.
- Glycerol 3-phosphate + Octadecanoyl-ACP (n-C18:0ACP) => 1-octadecanoyl-sn-glycerol 3-phosphate + Acyl carrier protein in the cytoplasm. Glycerol-3-phosphate acyltransferase (C18:0) (EC 2.3.1.15), encoded by fig|222.368.peg.2141.
- H2O + Sn-Glycero-3-phospho-1-inositol => H+ + Glycerol 3-phosphate + Myo-Inositol in the cytoplasm. Glycerophosphodiester phosphodiesterase (Glycerophosphoinositol) (EC 3.1.4.44), encoded by fig|222.368.peg.2127.
- H2O + Sn-Glycero-3-phosphocholine => H+ + Choline + Glycerol 3-phosphate in the periplasm. Glycerophosphodiester phosphodiesterase (Glycerophosphocholine) (EC 3.1.4.46, 3.1.4.2), encoded by fig|222.368.peg.2127.
- H2O + Glycerophosphoserine => H+ + L-Serine + Glycerol 3-phosphate in the periplasm. Glycerophosphodiester phosphodiesterase (Glycerophosphoserine) (EC 3.1.4.46), encoded by fig|222.368.peg.2127.
- Glycerophosphoglycerol + H2O => H+ + Glycerol 3-phosphate + Glycerol in the cytoplasm. Glycerophosphodiester phosphodiesterase (Glycerophosphoglycerol) (EC 3.1.4.46), encoded by fig|222.368.peg.2127.
- H2O + 2-Acyl-sn-glycero-3-phosphoethanolamine (n-C18:0) => H+ + Octadecanoate (n-C18:0) + Sn-Glycero-3-phosphoethanolamine in the cytoplasm. Lysophospholipase L2 (2-acylglycerophosphoethanolamine, n-C18:0) (EC 3.1.1.5), encoded by fig|222.368.peg.5193.
- Sn-Glycero-3-phosphoethanolamine + H2O => H+ + Glycerol 3-phosphate + Ethanolamine in the cytoplasm. Glycerophosphodiester phosphodiesterase (Glycerophosphoethanolamine) (EC 3.1.4.46, 3.1.4.2), encoded by fig|222.368.peg.2127.
- Octadecanoate (n-C18:0) + 2-Acyl-sn-glycero-3-phosphoglycerol (n-C18:0) + ATP => Diphosphate + Phosphatidylglycerol (dioctadecanoyl, n-C18:0) + AMP in the cytoplasm. 2-acyl-glycerophospho-glycerol acyltransferase (n-C18:0), encoded by fig|222.368.peg.5604.
- Octadecanoate (n-C18:0) + ATP + 2-Acyl-sn-glycero-3-phosphoethanolamine (n-C18:0) => Diphosphate + Phosphatidylethanolamine (dioctadecanoyl, n-C18:0) + AMP in the cytoplasm. 2-acyl-glycerophospho-ethanolamine acyltransferase (n-C18:0) (EC 2.3.1.40), encoded by fig|222.368.peg.3327 or fig|222.368.peg.1721 or fig|222.368.peg.2666 or fig|222.368.peg.730 or fig|222.368.peg.4288 or fig|222.368.peg.5604.
- Applipoprotein + Phosphatidylethanolamine (dihexadecanoyl, n-C16:0) => Lipoprotein + 2-Acyl-sn-glycero-3-phosphoethanolamine (n-C16:0) in the periplasm. Apolipoprotein N-acyltransferase (phosphatidylethanolamine, periplasm), encoded by fig|222.368.peg.4209.
- H2O + Phosphatidylglycerophosphate (ditetradecanoyl, n-C14:0) => Phosphatidylglycerol (ditetradecanoyl, n-C14:0) + Phosphate in the periplasm. Phosphatidylglycerol phosphate phosphatase (periplasm, n-C14:0), encoded by fig|222.368.peg.1212.
- 2 Phosphatidylglycerol (ditetradecanoyl, n-C14:0) <=> Cardiolipin (tetratetradecanoyl, n-C14:0) + Glycerol in the periplasm. Cardiolipin synthase (periplasmic, n-C14:0), encoded by fig|222.368.peg.5090 or fig|222.368.peg.162 or fig|222.368.peg.2790.
- 2 Phosphatidylglycerol (dioctadecanoyl, n-C18:0) <=> Glycerol + Cardiolipin (tetraoctadecanoyl, n-C18:0) in the periplasm. Cardiolipin synthase (periplasmic, n-C18:0), encoded by fig|222.368.peg.5090.
- 2 Phosphatidylglycerol (dioctadec-11-enoyl, n-C18:1) <=> Glycerol + Cardiolipin (tetraoctadec-11-enoyl, n-C18:1) in the periplasm. Cardiolipin synthase (periplasmic, n-C18:1), encoded by fig|222.368.peg.5090 or fig|222.368.peg.2790.
- 2 Phosphatidylglycerol (didodecanoyl, n-C12:0) <=> Cardiolipin (tetradodecanoyl, n-C12:0) + Glycerol in the periplasm. Cardiolipin synthase (periplasmic, n-C12:0), encoded by fig|222.368.peg.5090.
- 2 Phosphatidylglycerol (dihexadecanoyl, n-C16:0) <=> Glycerol + Cardiolipin (tetrahexadecanoyl, n-C16:0) in the periplasm. Cardiolipin synthase (periplasmic, n-C16:0), encoded by fig|222.368.peg.5090.
- 2 Phosphatidylglycerol (ditetradec-7-enoyl, n-C14:1) <=> Cardiolipin (tetratetradec-7-enoyl, n-C14:1) + Glycerol in the periplasm. Cardiolipin synthase (periplasmic, n-C14:1), encoded by fig|222.368.peg.5090 or fig|222.368.peg.162 or fig|222.368.peg.2790.
- 2 Phosphatidylglycerol (dihexadec-9-enoyl, n-C16:1) <=> Glycerol + Cardiolipin (tetrahexadec-9-enoyl, n-C16:1) in the periplasm. Cardiolipin synthase (periplasmic, n-C16:1), no gene assigned.
- H2O + Cardiolipin (tetrahexadec-9-enoyl, n-C16:1) => H+ + 1,2-dihexadec-9-enoyl-sn-glycerol 3-phosphate + Phosphatidylglycerol (dihexadec-9-enoyl, n-C16:1) in the periplasm. Cardiolipin hydrolase (periplasm, n-C16:1), no gene assigned.
- H2O + Phosphatidylglycerophosphate (ditetradec-7-enoyl, n-C14:1) => Phosphatidylglycerol (ditetradec-7-enoyl, n-C14:1) + Phosphate in the periplasm. Phosphatidylglycerol phosphate phosphatase (periplasm, n-C14:1), encoded by fig|222.368.peg.1212.
- H2O + Phosphatidylglycerol (ditetradec-7-enoyl, n-C14:1) => H+ + Tetradecenoate (n-C14:1) + 1-Acyl-sn-glycero-3-phosphoglycerol (n-C14:1) in the periplasm. Phospholipase A2 (phosphatidylglycerol, n-C14:1) (periplasm), encoded by fig|222.368.peg.2729.
- H2O + 1-Acyl-sn-glycero-3-phosphoglycerol (n-C14:1) => H+ + Tetradecenoate (n-C14:1) + Glycerophosphoglycerol in the periplasm. Lysophospholipase L1 (2-acylglycerophosphoglycerol, n-C14:1) (periplasm), encoded by fig|222.368.peg.2124.